pyruvate fermentation to isobutanol (engineered) in an organism or community that the file does not name
Subsystem of L_lactis_NZ9000 (DriesClose/Validation-PaRMMoSaHN), a genome-scale metabolic model of an organism or community that the file does not name. It holds 36 reactions and 15 genes.

reaction | equation | compartment | EC | gene rule | PMID
Ethanol:NAD+ oxidoreductase | NAD + Ethanol <-> H+ + NADH + Acetaldehyde | cytosol | 1.1.1.1 | KDHFCO_04990 or KDHFCO_12640 | -
Glycerol:NAD+ oxidoreductase | NAD + Glycerol <-> H+ + NADH + D-Glyceraldehyde | cytosol | 1.1.1.1 | KDHFCO_01455 or KDHFCO_01865 or KDHFCO_04990 or KDHFCO_06540 or KDHFCO_10675 or KDHFCO_12640 | -
Retinol:NAD+ oxidoreductase | NAD + Retinol <-> H+ + NADH + Retinal | cytosol | 1.1.1.1 | KDHFCO_00495 or KDHFCO_04990 or KDHFCO_12640 | -
Propane-1,3-diol:NAD+ 1-oxidoreductase | H+ + NADH + Propanal <-> NAD + Optal | cytosol | 1.1.1.1 | KDHFCO_04990 or KDHFCO_12640 | -
Phenylethylalcohol:NAD+ oxidoreductase | NAD + 2-phenylethanol <-> H+ + NADH + alpha-Tolualdehyde | cytosol | 1.1.1.1 | KDHFCO_04990 or KDHFCO_12640 | -
4-Hydroxyphenylethanol:NAD+ oxidoreductase | NAD + Tyrosol <-> H+ + NADH + 4-Hydroxyphenylacetaldehyde | cytosol | 1.1.1.1 | KDHFCO_04990 or KDHFCO_12640 | -
rxn03282 | NAD + 5beta-Cholestane-3alpha,7alpha,26-triol <-> H+ + NADH + 3alpha,7alpha-Dihydroxy-5beta-cholestan-26-al | cytosol | 1.1.1.1 | KDHFCO_04990 or KDHFCO_12640 | -
3,4-Dihydroxyphenylethyleneglycol:NAD+ oxidoreductase | NAD + 3,4-Dihydroxyphenylethyleneglycol <-> H+ + NADH + 3,4-Dihydroxymandelaldehyde | cytosol | 1.1.1.1 | KDHFCO_04990 or KDHFCO_12640 | -
3-Methylbutanol:NAD(P) oxidoreductase | NAD + Isoamyl alcohol <-> H+ + NADH + 3-Methylbutanal | cytosol | 1.1.1.1 | KDHFCO_04990 or KDHFCO_12640 | -
1-hydroxymethylnaphthalene:NAD+ oxidoreductase | NAD + 1-Naphthalenemethanol <-> H+ + NADH + 1-Naphthaldehyde | cytosol | 1.1.1.1 | KDHFCO_04990 or KDHFCO_12640 | -
(2-naphthyl)methanol:NAD+ oxidoreductase | NAD + (2-Naphthyl)methanol <-> H+ + NADH + 2-Naphthaldehyde | cytosol | 1.1.1.1 | KDHFCO_04990 or KDHFCO_12640 | -
Trichloroethanol:NAD+ oxidoreductase | H+ + NADH + Chloral hydrate -> H2O + NAD + Trichloroethanol | cytosol | 1.1.1.1 | KDHFCO_04990 or KDHFCO_12640 | -
alcophosphamide:NAD+ oxidoreductase | H+ + NADH + Aldophosphamide <-> NAD + Alcophosphamide | cytosol | 1.1.1.1 | KDHFCO_04990 or KDHFCO_12640 | -
2-phenyl-1,3-propanediol monocarbamate:NAD+ oxidoreductase | NAD + 2-Phenyl-1,3-propanediol monocarbamate <-> H+ + NADH + 3-Carbamoyl-2-phenylpropionaldehyde | cytosol | 1.1.1.1 | KDHFCO_04990 or KDHFCO_12640 | -
4-hydroxy-5-phenyltetrahydro-1,3-oxazin-2-one:NAD+ oxidoreductase | NAD + 4-Hydroxy-5-phenyltetrahydro-1,3-oxazin-2-one <-> H+ + NADH + 5-Phenyl-1,3-oxazinane-2,4-dione | cytosol | 1.1.1.1 | KDHFCO_04990 or KDHFCO_12640 | -
trans-3-Chloro-2-propene-1-ol:NAD+ oxidoreductase | NAD + trans-3-Chloro-2-propene-1-ol <-> H+ + NADH + 3-Chloroallyl aldehyde | cytosol | 1.1.1.1 | KDHFCO_04990 or KDHFCO_12640 | -
cis-3-Chloro-2-propene-1-ol:NAD+ oxidoreductase | NAD + cis-3-Chloro-2-propene-1-ol <-> H+ + NADH + cis-3-Chloroallyl aldehyde | cytosol | 1.1.1.1 | KDHFCO_04990 or KDHFCO_12640 | -
(R)-2,3-Dihydroxy-3-methylbutanoate:NADP+ oxidoreductase (isomerizing) | NADP + (2R)-2,3-dihydroxy-3-methylbutanoate <-> H+ + NADPH + (2S)-2-hydroxy-2-methyl-3-oxobutanoate | cytosol | 1.1.1.86, 1.1.1.89 | KDHFCO_06680 | -
(S)-2-Acetolactate pyruvate-lyase (carboxylating) | TPP + (2S)-2-hydroxy-2-methyl-3-oxobutanoate <-> Pyruvate + 2-Hydroxyethyl-ThPP | cytosol | 2.2.1.6, 4.1.3.18 | KDHFCO_06685 and (KDHFCO_06690 or KDHFCO_06850 or KDHFCO_12040) | -
pyruvate:pyruvate acetaldehydetransferase (decarboxylating) | H+ + 2 Pyruvate -> CO2 + ALCTT | cytosol | 2.2.1.6, 4.1.3.18 | KDHFCO_06685 and (KDHFCO_06690 or KDHFCO_06850 or KDHFCO_12040) | -
2-Acetolactate pyruvate-lyase (carboxylating) | ALCTT + TPP <-> Pyruvate + 2-Hydroxyethyl-ThPP | cytosol | 2.2.1.6, 4.1.3.18 | KDHFCO_06685 and (KDHFCO_06690 or KDHFCO_06850 or KDHFCO_12040) | -
pyruvate:thiamin diphosphate acetaldehydetransferase (decarboxylating) | H+ + Pyruvate + TPP -> CO2 + 2-Hydroxyethyl-ThPP | cytosol | 2.2.1.6, 4.1.3.18 | KDHFCO_00395 and (KDHFCO_00400 or KDHFCO_06685) and (KDHFCO_06690 or KDHFCO_06850 or KDHFCO_12040) | -
(S)-2-Aceto-2-hydroxybutanoate pyruvate-lyase (carboxylating) | 2-Hydroxyethyl-ThPP + 2-Oxobutyrate <-> TPP + 2-Aceto-2-hydroxybutanoate | cytosol | 2.2.1.6, 4.1.3.18 | KDHFCO_06685 and (KDHFCO_06690 or KDHFCO_06850 or KDHFCO_12040) | -
(S)-2-Aceto-2-hydroxybutanoate:NADP+ oxidoreductase (isomerizing) | 2-Aceto-2-hydroxybutanoate <-> (R)-3-Hydroxy-3-methyl-2-oxopentanoate | cytosol | 1.1.1.86, 1.1.1.89 | KDHFCO_06680 | -
(R)-2,3-Dihydroxy-3-methylpentanoate:NADP+ oxidoreductase (isomerizing) | NADP + 2,3-Dihydroxy-3-methylvalerate <-> H+ + NADPH + (R)-3-Hydroxy-3-methyl-2-oxopentanoate | cytosol | 1.1.1.86, 1.1.1.89 | KDHFCO_06680 | -
ketol-acid reductoisomerase (2-Acetolactate) | H+ + NADPH + 2-Aceto-2-hydroxybutanoate <-> NADP + 2,3-Dihydroxy-3-methylvalerate | cytosol | 1.1.1.86, 1.1.1.89 | KDHFCO_06680 | -
(R)-2,3-Dihydroxy-3-methylpentanoate hydro-lyase | 2,3-Dihydroxy-3-methylvalerate -> H2O + 3MOP | cytosol | 4.2.1.9 | KDHFCO_06695 | -
(3S)-3-Methyl-2-oxopentanoate carboxy-lyase | H+ + 3MOP -> CO2 + 2-Methylbutanal | cytosol | 4.1.1.72 | - | -
dihydroxy-acid dehydratase (2,3-dihydroxy-3-methylpentanoate) | 2,3-Dihydroxy-3-methylvalerate -> H2O + (R)-2-Oxo-3-methylpentanoate | cytosol | 4.2.1.9 | KDHFCO_06695 | -
pyruvate:2-oxobutanoate acetaldehydetransferase (decarboxylating) | H+ + Pyruvate + 2-Oxobutyrate -> CO2 + 2-Aceto-2-hydroxybutanoate | cytosol | 2.2.1.6, 4.1.3.18 | KDHFCO_06685 and (KDHFCO_06690 or KDHFCO_06850 or KDHFCO_12040) | -
pyruvate:pyruvate acetaldehydetransferase (decarboxylating) | H+ + 2 Pyruvate -> CO2 + (2S)-2-hydroxy-2-methyl-3-oxobutanoate | cytosol | 2.2.1.6, 4.1.3.18 | KDHFCO_06685 and (KDHFCO_06690 or KDHFCO_06850 or KDHFCO_12040) | -
(S)-2-Acetolactate methylmutase | (2S)-2-hydroxy-2-methyl-3-oxobutanoate <-> 2-Oxo-3-hydroxyisovalerate | cytosol | 1.1.1.86, 1.1.1.89 | KDHFCO_06680 | -
(R)-2,3-Dihydroxy-3-methylbutanoate:NADP+ oxidoreductase (isomerizing) | NADP + 2,3-Dihydroxy-isovalerate <-> H+ + NADPH + 2-Oxo-3-hydroxyisovalerate | cytosol | 1.1.1.86, 1.1.1.89 | KDHFCO_06680 | -
2,3-Dihydroxy-3-methylbutanoate:NADP+ oxidoreductase (isomerizing) | H+ + ALCTT + NADPH -> NADP + 2,3-Dihydroxy-isovalerate | cytosol | 1.1.1.86, 1.1.1.89 | KDHFCO_06680 | -
2,3-Dihydroxy-3-methylbutanoate hydro-lyase | 2,3-Dihydroxy-isovalerate -> H2O + 3-Methyl-2-oxobutanoate | cytosol | 4.2.1.9 | KDHFCO_06695 | -
(R)-2,3-Dihydroxy-3-methylbutanoate hydro-lyase | (2R)-2,3-dihydroxy-3-methylbutanoate -> H2O + 3-Methyl-2-oxobutanoate | cytosol | 4.2.1.9 | KDHFCO_06695 | -

Genes: KDHFCO_06685, KDHFCO_06690, KDHFCO_06850, KDHFCO_12040, KDHFCO_00395, KDHFCO_00400, KDHFCO_04990, KDHFCO_12640, KDHFCO_01455, KDHFCO_01865, KDHFCO_06540, KDHFCO_10675, KDHFCO_06695, KDHFCO_00495, KDHFCO_06680